Organism: Homo sapiens
Category: Metabolite Pathway / Metabolic

Description:
A triglyceride (TG, triacylglycerol, TAG, or triacylglyceride) is an ester derived from glycerol and three fatty acids. Triglycerides are the main constituents of body fat in humans and other animals, as well as vegetable fat. They are also present in the blood to enable the bidirectional transference of adipose fat and blood glucose from the liver, and are a major component of human skin oils. (Wikipedia) De novo biosynthesis of triglycerides is also known as the phosphatidic acid pathway, and it is mainly associated with the liver and adipose tissue. All membrane-localized enzymes are coloured dark green in the image. First, dihydroxyacetone phosphate (or glycerone phosphate) from glycolysis is used by the cytosolic enzyme glycerol-3-phosphate dehydrogenase [NAD(+)] to synthesize sn-glycerol 3-phosphate. Second, the mitochondrial outer membrane enzyme glycerol-3-phosphate acyltransferase esterifies an acyl-group to the sn-1 position of sn-glycerol 3-phosphate to form 1-acyl-sn-glycerol 3-phosphate (lysophosphatidic acid or LPA). The next three steps are localized to the endoplasmic reticulum membrane. The enzyme 1-acyl-sn-glycerol-3-phosphate acyltransferase converts LPA into phosphatidic acid (1,2-diacyl-sn-glycerol 3-phosphate) by esterifying an acyl-group to the sn-2 position of the glycerol backbone. Next, magnesium-dependent phosphatidate phosphatase catalyzes the conversion of phosphatidic acid into diacylglycerol. Last, the enzyme diacylglycerol O-acyltransferase synthesizes triacylglycerol from diacylglycerol and a fatty acyl-CoA.

Reactions and transport:
1. NADH + Dihydroxyacetone phosphate + Hydrogen Ion => NAD + Glycerol 3-phosphate; catalysed by Glycerol-3-phosphate dehydrogenase [NAD(+)], cytoplasmic (GPD1)
2. Glycerol 3-phosphate + cis-Vaccenoyl-CoA => Coenzyme A + LPA(18:1(11Z)/0:0); catalysed by Glycerol-3-phosphate acyltransferase 1, mitochondrial (GPAM)
3. Palmityl-CoA + LPA(18:1(11Z)/0:0) => Coenzyme A + PA(18:1(11Z)/16:0); catalysed by 1-acyl-sn-glycerol-3-phosphate acyltransferase alpha (AGPAT1)
4. Water + PA(18:1(11Z)/16:0) => DG(18:1(11Z)/16:0/0:0) + Phosphate; catalysed by Phosphatidate phosphatase LPIN1 (LPIN1)
5. DG(18:1(11Z)/16:0/0:0) + Stearidonoyl-CoA => Coenzyme A + TG(18:1(11Z)/16:0/18:4(6Z,9Z,12Z,15Z)); catalysed by Diacylglycerol O-acyltransferase 1 (DGAT1)

Linked pathways:
Glycolysis via Dihydroxyacetone phosphate

Proteins:
Glycerol-3-phosphate acyltransferase 1, mitochondrial (GPAM, Q9HCL2); Glycerol-3-phosphate dehydrogenase [NAD(+)], cytoplasmic (GPD1, P21695); 1-acyl-sn-glycerol-3-phosphate acyltransferase alpha (AGPAT1, Q99943); Diacylglycerol O-acyltransferase 1 (DGAT1, O75907); Phosphatidate phosphatase LPIN1 (LPIN1, Q14693)

Metabolites:
Coenzyme A; DG(18:1(11Z)/16:0/0:0); Dihydroxyacetone phosphate; Glycerol 3-phosphate; Hydrogen Ion; LPA(18:1(11Z)/0:0); NAD; NADH; PA(18:1(11Z)/16:0); Palmityl-CoA; Phosphate; Stearidonoyl-CoA; TG(18:1(11Z)/16:0/18:4(6Z,9Z,12Z,15Z)); Water; cis-Vaccenoyl-CoA

References:
PMID 18238778, PMID 21873652, PMID 16214399, PMID 8944226, PMID 24549054, PMID 7772607, PMID 14702039, PMID 17974005

Pathway: De Novo Triacylglycerol Biosynthesis TG(18:1(11Z)/16:0/18:4(6Z,9Z,12Z,15Z)) (SMP0021706, PW022581)